One subsystem of Path2Models BMID000000141430, a genome-scale metabolic model of Natronomonas pharaonis (strain ATCC 35678 / DSM 2160): 10 reactions and 14 genes.
The model assigns no subsystems; reactions are grouped by the KEGG pathway of their KEGG reaction, so a group may be only a fragment of its pathway. Arrows are two-way because the pipeline did not curate directions.

- H(+) + 3-Oxostearoyl-[acp] + NADPH ⇌ 3-Hydroxyoctadecanoyl-[acp] + NADP(+) in the intracellular. R07763 (EC 1.1.1.100), encoded by fabG.
- H(+) + 3-oxopalmitoyl-[acyl-carrier protein] + NADPH ⇌ (3R)-3-Hydroxypalmitoyl-[acyl-carrier protein] + NADP(+) in the intracellular. (3R)-3-Hydroxypalmitoyl-[acyl-carrier-protein]:NADP+ oxidoreductase (EC 1.1.1.100, 2.3.1.85, 2.3.1.86), encoded by fabG.
- H(+) + 3-Oxotetradecanoyl-[acp] + NADPH ⇌ (3R)-3-Hydroxytetradecanoyl-[acyl-carrier protein] + NADP(+) in the intracellular. (3R)-3-Hydroxytetradecanoyl-[acyl-carrier-protein]:NADP+ oxidoreductase (EC 1.1.1.100, 2.3.1.85, 2.3.1.86), encoded by fabG.
- H(+) + 3-Oxododecanoyl-[acp] + NADPH ⇌ (R)-3-Hydroxydodecanoyl-[acp] + NADP(+) in the intracellular. (3R)-3-Hydroxydodecanoyl-[acyl-carrier-protein]:NADP+ oxidoreductase (EC 1.1.1.100, 2.3.1.85, 2.3.1.86), encoded by fabG.
- H(+) + 3-Oxodecanoyl-[acp] + NADPH ⇌ (3R)-3-Hydroxydecanoyl-[acyl-carrier protein] + NADP(+) in the intracellular. (3R)-3-Hydroxydecanoyl-[acyl-carrier-protein]:NADP+ oxidoreductase (EC 1.1.1.100, 2.3.1.85, 2.3.1.86), encoded by fabG.
- H(+) + 3-Oxooctanoyl-[acp] + NADPH ⇌ (3R)-3-Hydroxyoctanoyl-[acyl-carrier protein] + NADP(+) in the intracellular. (3R)-3-Hydroxyoctanoyl-[acyl-carrier-protein]:NADP+ oxidoreductase (EC 1.1.1.100, 2.3.1.85, 2.3.1.86), encoded by fabG.
- H(+) + 3-Oxohexanoyl-[acp] + NADPH ⇌ (R)-3-Hydroxyhexanoyl-[acp] + NADP(+) in the intracellular. (3R)-3-Hydroxyhexanoyl-[acyl-carrier-protein]:NADP+ oxidoreductase (EC 1.1.1.100, 2.3.1.85, 2.3.1.86), encoded by fabG.
- H(+) + acetoacetyl-[acyl-carrier protein] + NADPH ⇌ NADP(+) + (3R)-3-Hydroxybutanoyl-[acyl-carrier protein] in the intracellular. (3R)-3-Hydroxybutanoyl-[acyl-carrier protein]:NADP+ oxidoreductase (EC 1.1.1.100, 2.3.1.85, 2.3.1.86), encoded by fabG.
- diphosphate(3-) + AMP + palmitoyl-CoA ⇌ palmitate + CoA + ATP in the intracellular. Palmitate:CoA ligase (AMP-forming) (EC 6.2.1.12, 6.2.1.3), encoded by NP_RS06470 or NP_RS08370 or NP_RS10320 or NP_RS10535 or MetaCyc_GJX0_83_MONOMER or MetaCyc_GJX0_2107_MONOMER or MetaCyc_GJX0_2152_MONOMER or MetaCyc_GJX0_2153_MONOMER or MetaCyc_GJX0_2160_MONOMER or MetaCyc_GJX0_2599_MONOMER or MetaCyc_GJX0_2601_MONOMER.
- H(+) + malonyl-CoA(5-) + ADP + phosphate ⇌ acetyl-CoA(4-) + ATP + bicarbonate in the intracellular. Acetyl-CoA:carbon-dioxide ligase (ADP-forming) (EC 6.4.1.2), encoded by NP_RS10525 or NP_RS10795.

Genes: fabG, NP_RS06470, NP_RS08370, NP_RS10320, NP_RS10535, MetaCyc_GJX0_83_MONOMER, MetaCyc_GJX0_2107_MONOMER, MetaCyc_GJX0_2152_MONOMER, MetaCyc_GJX0_2153_MONOMER, MetaCyc_GJX0_2160_MONOMER, MetaCyc_GJX0_2599_MONOMER, MetaCyc_GJX0_2601_MONOMER, NP_RS10525, NP_RS10795

Subsystem: Fatty acid biosynthesis